A KEGG organism pathway
Organism: Nonomuraea gerenzanensis (Prokaryotes > Bacteria > Actinomycetota > Nonomuraea)
Projected from a reference pathway through KEGG orthologs, so not all of it need apply to this organism.
Only part of this genome's gene assignments is listed here.

[Reaction sequence 1]
(1) D-Fructose 6-phosphate => D-Glucosamine 6-phosphate. L-Glutamine + D-Fructose 6-phosphate <=> L-Glutamate + D-Glucosamine 6-phosphate (R00768, EC 2.6.1.16). Catalysed by glutamine---fructose-6-phosphate transaminase (isomerizing): LCN96_06870, glmS (LCN96_39045), LCN96_44665.
(2) D-Glucosamine 6-phosphate => alpha-D-Glucosamine 1-phosphate. alpha-D-Glucosamine 1-phosphate <=> D-Glucosamine 6-phosphate (R02060, EC 5.4.2.10). Catalysed by phosphoglucosamine mutase: glmM (LCN96_04885).
(3) alpha-D-Glucosamine 1-phosphate => N-Acetyl-alpha-D-glucosamine 1-phosphate. Acetyl-CoA + alpha-D-Glucosamine 1-phosphate <=> CoA + N-Acetyl-alpha-D-glucosamine 1-phosphate (R05332, EC 2.3.1.157). Catalysed by bifunctional UDP-N-acetylglucosamine pyrophosphorylase / glucosamine-1-phosphate N-acetyltransferase: glmU (LCN96_50540).
(4) N-Acetyl-alpha-D-glucosamine 1-phosphate => UDP-N-acetyl-alpha-D-glucosamine. UTP + N-Acetyl-alpha-D-glucosamine 1-phosphate <=> Diphosphate + UDP-N-acetyl-alpha-D-glucosamine (R00416, EC 2.7.7.23). Catalysed by bifunctional UDP-N-acetylglucosamine pyrophosphorylase / glucosamine-1-phosphate N-acetyltransferase: glmU.
(5) UDP-N-acetyl-alpha-D-glucosamine => UDP-N-acetyl-3-(1-carboxyvinyl)-D-glucosamine. Phosphoenolpyruvate + UDP-N-acetyl-alpha-D-glucosamine <=> UDP-N-acetyl-3-(1-carboxyvinyl)-D-glucosamine + Orthophosphate (R00660, EC 2.5.1.7). Catalysed by UDP-N-acetylglucosamine 1-carboxyvinyltransferase: murA (LCN96_18520).
(6) UDP-N-acetyl-3-(1-carboxyvinyl)-D-glucosamine => UDP-N-acetylmuramate. UDP-N-acetylmuramate + NAD+ <=> UDP-N-acetyl-3-(1-carboxyvinyl)-D-glucosamine + NADH + H+ (R03191, EC 1.3.1.98). Catalysed by UDP-N-acetylmuramate dehydrogenase: LCN96_03105. Alternatively: UDP-N-acetylmuramate + NADP+ <=> UDP-N-acetyl-3-(1-carboxyvinyl)-D-glucosamine + NADPH + H+ (R03192, EC 1.3.1.98). Catalysed by UDP-N-acetylmuramate dehydrogenase: LCN96_03105.

[Reaction sequence 2]
(1) alpha-D-Glucose => alpha-D-Glucose 6-phosphate. ATP + alpha-D-Glucose <=> ADP + alpha-D-Glucose 6-phosphate (R01786, EC 2.7.1.2). Catalysed by glucokinase: glk (LCN96_20595); glucokinase: LCN96_17740, LCN96_39625, LCN96_50230. Alternatively: Polyphosphate + alpha-D-Glucose <=> Polyphosphate + alpha-D-Glucose 6-phosphate (R02189, EC 2.7.1.63). Catalysed by polyphosphate glucokinase: LCN96_42035.
(2) alpha-D-Glucose 6-phosphate => D-Glucose 1-phosphate. D-Glucose 1-phosphate <=> alpha-D-Glucose 6-phosphate (R00959, EC 5.4.2.2). Catalysed by phosphoglucomutase: pgm (LCN96_37050).
(3) D-Glucose 1-phosphate => UDP-glucose. UTP + D-Glucose 1-phosphate <=> Diphosphate + UDP-glucose (R00289, EC 2.7.7.9). Catalysed by UTP--glucose-1-phosphate uridylyltransferase: galU (LCN96_50980).

[Reaction sequence 3]
(1) D-Fructose 6-phosphate <=> D-Mannose 6-phosphate. D-Mannose 6-phosphate <=> D-Fructose 6-phosphate (R00772, EC 5.3.1.8). Catalysed by mannose-6-phosphate isomerase: manA (LCN96_30570).
(2) D-Mannose 6-phosphate <=> D-Mannose 1-phosphate (R01818, EC 5.4.2.8). Catalysed by mannose-1-phosphate guanylyltransferase / phosphomannomutase: LCN96_22810.
(3) D-Mannose 1-phosphate => GDP-mannose. GTP + D-Mannose 1-phosphate <=> Diphosphate + GDP-mannose (R00885, EC 2.7.7.13). Catalysed by mannose-1-phosphate guanylyltransferase: LCN96_06610; mannose-1-phosphate guanylyltransferase / phosphomannomutase: LCN96_22810.

[Reaction sequence 4]
(1) alpha-D-Galactose => alpha-D-Galactose 1-phosphate. ATP + alpha-D-Galactose <=> ADP + alpha-D-Galactose 1-phosphate (R01092, EC 2.7.1.6). Catalysed by galactokinase: galK (LCN96_12850).
(2) alpha-D-Galactose 1-phosphate => UDP-alpha-D-galactose. UDP-glucose + alpha-D-Galactose 1-phosphate <=> D-Glucose 1-phosphate + UDP-alpha-D-galactose (R00955, EC 2.7.7.12). Catalysed by UDPglucose--hexose-1-phosphate uridylyltransferase: galT (LCN96_43760).

[Reaction sequence 5 (genes listed for only part of it)]
(1) D-Glucose 1-phosphate => dTDP-glucose. dTTP + D-Glucose 1-phosphate <=> Diphosphate + dTDP-glucose (R02328, EC 2.7.7.24). Catalysed by glucose-1-phosphate thymidylyltransferase: LCN96_02530.
(2) dTDP-glucose => dTDP-4-oxo-6-deoxy-D-glucose. Reaction R06513.
(3) dTDP-4-oxo-6-deoxy-D-glucose <=> dTDP-4-dehydro-beta-L-rhamnose (R06514, EC 5.1.3.13). Catalysed by dTDP-4-dehydrorhamnose 3,5-epimerase: LCN96_02545.
(4) dTDP-4-dehydro-beta-L-rhamnose => dTDP-L-rhamnose. Reaction R02777.

[Reaction sequence 6 (genes listed for only part of it)]
(1) Sedoheptulose 7-phosphate <=> D-glycero-beta-D-manno-Heptose 7-phosphate (R05645, EC 5.3.1.28). Catalysed by D-sedoheptulose 7-phosphate isomerase: LCN96_35375.
(2) D-glycero-beta-D-manno-Heptose 7-phosphate => D-glycero-beta-D-manno-Heptose 1,7-bisphosphate. ATP + D-glycero-beta-D-manno-Heptose 7-phosphate <=> ADP + D-glycero-beta-D-manno-Heptose 1,7-bisphosphate (R05646, EC 2.7.1.167). Catalysed by D-beta-D-heptose 7-phosphate kinase / D-beta-D-heptose 1-phosphate adenosyltransferase: rfaE2 (LCN96_54500).
(3) D-glycero-beta-D-manno-Heptose 1,7-bisphosphate => D-glycero-beta-D-manno-Heptose 1-phosphate. Reaction R05647.
(4) D-glycero-beta-D-manno-Heptose 1-phosphate => ADP-D-glycero-beta-D-manno-heptose. ATP + D-glycero-beta-D-manno-Heptose 1-phosphate <=> Diphosphate + ADP-D-glycero-beta-D-manno-heptose (R05644, EC 2.7.7.70). Catalysed by D-beta-D-heptose 7-phosphate kinase / D-beta-D-heptose 1-phosphate adenosyltransferase: rfaE2; D-glycero-beta-D-manno-heptose 1-phosphate adenylyltransferase: LCN96_19570.
(5) ADP-D-glycero-beta-D-manno-heptose => ADP-L-glycero-beta-D-manno-heptose. Reaction R05176.

[Further reactions]
  UDP-N-acetyl-alpha-D-glucosamine => UDP-2-acetamido-2,6-dideoxy-beta-L-arabino-hexos-4-ulose. UDP-N-acetyl-alpha-D-glucosamine <=> UDP-2-acetamido-2,6-dideoxy-beta-L-arabino-hexos-4-ulose + H2O (R09697, EC 4.2.1.115). Catalysed by UDP-N-acetylglucosamine 4,6-dehydratase: pseB (LCN96_05255).
  Sedoheptulose 7-phosphate <=> D-glycero-alpha-D-manno-Heptose 7-phosphate (R09769, EC 5.3.1.28). Catalysed by D-sedoheptulose 7-phosphate isomerase: LCN96_35375.
  UDP-N-acetyl-alpha-D-glucosamine <=> UDP-N-acetyl-D-mannosamine (R00420, EC 5.1.3.14). Catalysed by UDP-N-acetylglucosamine 2-epimerase (non-hydrolysing): wecB (LCN96_01255).
  D-Glucose 1-phosphate => ADP-glucose. ATP + D-Glucose 1-phosphate <=> Diphosphate + ADP-glucose (R00948, EC 2.7.7.27). Catalysed by glucose-1-phosphate adenylyltransferase: glgC (LCN96_38370).
  D-Fructose => D-Fructose 6-phosphate. ATP + D-Fructose <=> ADP + D-Fructose 6-phosphate (R00760, EC 2.7.1.4). Catalysed by fructokinase: LCN96_21375.

Name of this pathway: Biosynthesis of nucleotide sugars - Nonomuraea gerenzanensis
KEGG pathway ngn01250
Class: Pathway map

[Modules complete in this genome]
  UDP-Glc biosynthesis, Glc => UDP-Glc (M00549)
  UDP-Gal biosynthesis, Gal => UDP-Gal (M00554)
  dTDP-L-Rha biosynthesis, Glc-1P => dTDP-L-Rha (M00793)
  UDP-GlcNAc biosynthesis, prokaryotes, Fru-6P => UDP-GlcNAc (M00909)
  UDP-MurNAc biosynthesis, Fru-6P => UDP-MurNAc (M00995)
  GDP-Man biosynthesis, Fru-6P => GDP-Man (M01000)
